A KEGG organism pathway
Organism: Granulibacter bethesdensis CGDNIH2 (Prokaryotes > Bacteria > Alphaproteobacteria > Granulibacter)
Derived from the reference map by orthology, which does not show that the pathway is active here.
Only part of this genome's gene assignments is listed here. (part 2 of 2)

## Further reactions
  (S)-3-Hydroxybutanoyl-CoA <=> Acetoacetyl-CoA. (S)-3-Hydroxybutanoyl-CoA + NADP+ <=> Acetoacetyl-CoA + NADPH + H+ (R01976, EC 1.1.1.157). Catalysed by 3-hydroxybutyryl-CoA dehydrogenase: GbCGDNIH2_2092.
  L-Glutamate <=> L-Glutamine. 2 L-Glutamate + NADP+ <=> L-Glutamine + 2-Oxoglutarate + NADPH + H+ (R00114, EC 1.4.1.13). Catalysed by glutamate synthase (NADPH) large chain: GbCGDNIH2_0704; glutamate synthase (NADPH) small chain: GbCGDNIH2_0703.
  2-Oxoglutarate <=> Succinyl-CoA. 2-Oxoglutarate + CoA + NAD+ <=> Succinyl-CoA + CO2 + NADH + H+ (R08549, EC 1.2.1.105). Catalysed by 2-oxoglutarate dehydrogenase E1 component: GbCGDNIH2_2068; dihydrolipoyl dehydrogenase: GbCGDNIH2_1187, GbCGDNIH2_2066; 2-oxoglutarate dehydrogenase E2 component (dihydrolipoamide succinyltransferase): GbCGDNIH2_2067.
  L-Glutamate <=> L-Glutamyl-tRNA(Glu). tRNA(Glu) + L-Glutamate + ATP <=> L-Glutamyl-tRNA(Glu) + Diphosphate + AMP (R05578, EC 6.1.1.17). Catalysed by glutamyl-tRNA synthetase: GbCGDNIH2_0814, GbCGDNIH2_1416.
  5-Aminolevulinate <=> Porphobilinogen. 2 5-Aminolevulinate <=> Porphobilinogen + 2 H2O (R00036, EC 4.2.1.24). Catalysed by porphobilinogen synthase: GbCGDNIH2_1001.
  Porphobilinogen <=> Hydroxymethylbilane. 4 Porphobilinogen + H2O <=> Hydroxymethylbilane + 4 Ammonia (R00084, EC 2.5.1.61). Catalysed by hydroxymethylbilane synthase: GbCGDNIH2_2424.
  Hydroxymethylbilane <=> Uroporphyrinogen III. Hydroxymethylbilane <=> Uroporphyrinogen III + H2O (R03165, EC 4.2.1.75). Catalysed by uroporphyrinogen-III synthase: GbCGDNIH2_2423.
  Uroporphyrinogen III <=> Precorrin 2. 2 S-Adenosyl-L-methionine + Uroporphyrinogen III <=> 2 S-Adenosyl-L-homocysteine + Precorrin 2 (R03194, EC 2.1.1.107). Catalysed by uroporphyrin-III C-methyltransferase / precorrin-2 dehydrogenase / sirohydrochlorin ferrochelatase: GbCGDNIH2_0735.
  Precorrin 2 <=> Sirohydrochlorin. Precorrin 2 + NAD+ <=> Sirohydrochlorin + NADH + H+ (R03947, EC 1.3.1.76). Catalysed by uroporphyrin-III C-methyltransferase / precorrin-2 dehydrogenase / sirohydrochlorin ferrochelatase: GbCGDNIH2_0735.
  Isocitrate <=> Glyoxylate. Isocitrate <=> Succinate + Glyoxylate (R00479, EC 4.1.3.1). Catalysed by isocitrate/methylisocitrate lyase: GbCGDNIH2_0486.
  Isocitrate <=> 2-Oxoglutarate. Isocitrate + NAD+ <=> 2-Oxoglutarate + CO2 + NADH + H+ (R00709, EC 1.1.1.41). Catalysed by isocitrate dehydrogenase (NAD+): GbCGDNIH2_2050.
  D-Ribose 5-phosphate <=> 5-Phospho-alpha-D-ribose 1-diphosphate. ATP + D-Ribose 5-phosphate <=> AMP + 5-Phospho-alpha-D-ribose 1-diphosphate (R01049, EC 2.7.6.1). Catalysed by ribose-phosphate pyrophosphokinase: GbCGDNIH2_2314.
  L-Lysine <=> N6-Hydroxy-L-lysine. L-Lysine + Oxygen + NADPH + H+ <=> N6-Hydroxy-L-lysine + NADP+ + H2O (R00448, EC 1.14.13.59). Catalysed by lysine N6-hydroxylase: GbCGDNIH2_2375.
  N6-Hydroxy-L-lysine <=> N6-Acetyl-N6-hydroxy-L-lysine. Acetyl-CoA + N6-Hydroxy-L-lysine <=> CoA + N6-Acetyl-N6-hydroxy-L-lysine (R03168, EC 2.3.1.102). Catalysed by acetyl CoA:N6-hydroxylysine acetyl transferase: GbCGDNIH2_2377.
  N2-Citryl-N6-acetyl-N6-hydroxy-L-lysine <=> Aerobactin. N2-Citryl-N6-acetyl-N6-hydroxy-L-lysine + N6-Acetyl-N6-hydroxy-L-lysine + ATP <=> Aerobactin + AMP + Diphosphate (R10091, EC 6.3.2.39). Catalysed by aerobactin synthase: GbCGDNIH2_2376.
  D-Lysine <=> 6-Amino-2-oxohexanoate. D-Lysine + 2-Oxo acid <=> 6-Amino-2-oxohexanoate + D-Amino acid (R02851, EC 2.6.1.21). Catalysed by D-alanine transaminase: GbCGDNIH2_1121.
  L-Serine <=> O-Acetyl-L-serine. L-Serine + Acetyl-CoA <=> O-Acetyl-L-serine + CoA (R00586, EC 2.3.1.30). Catalysed by serine O-acetyltransferase: GbCGDNIH2_2272.
  Hydrogen sulfide + O-Acetyl-L-serine <=> Acetate + L-Cysteine. O-Acetyl-L-serine + Hydrogen sulfide <=> L-Cysteine + Acetate (R00897, EC 2.5.1.47). Catalysed by cysteine synthase: GbCGDNIH2_0906, GbCGDNIH2_1397.
  L-Serine <=> 5,10-Methylenetetrahydromethanopterin. L-Serine + 5,6,7,8-Tetrahydromethanopterin <=> 5,10-Methylenetetrahydromethanopterin + Glycine + H2O (R09099, EC 2.1.2.1). Catalysed by glycine hydroxymethyltransferase: GbCGDNIH2_1008.
  5,10-Methylenetetrahydromethanopterin <=> 5,10-Methenyltetrahydromethanopterin. 5,10-Methylenetetrahydromethanopterin + NADP+ <=> 5,10-Methenyltetrahydromethanopterin + NADPH (R08059, EC 1.5.1.-). Catalysed by methylenetetrahydrofolate/methylenetetrahydromethanopterin dehydrogenase (NADP+): GbCGDNIH2_0050.
  2-Phospho-D-glycerate <=> 3-Phospho-D-glycerate (R01518, EC 5.4.2.11, 5.4.2.12). Catalysed by 2,3-bisphosphoglycerate-independent phosphoglycerate mutase: GbCGDNIH2_1712; 2,3-bisphosphoglycerate-dependent phosphoglycerate mutase: GbCGDNIH2_2315.
  alpha-D-Glucose 6-phosphate <=> beta-D-Fructose 6-phosphate (R02740, EC 5.3.1.9). Catalysed by transaldolase / glucose-6-phosphate isomerase: GbCGDNIH2_0855.
  3-Fumarylpyruvate <=> Fumarate + Pyruvate. 3-Fumarylpyruvate + H2O <=> Fumarate + Pyruvate (R01085, EC 3.7.1.20). Catalysed by fumarylpyruvate hydrolase: GbCGDNIH2_2003.
  Formate <=> CO2. Formate + NAD+ <=> H+ + CO2 + NADH (R00519, EC 1.17.1.9). Catalysed by formate dehydrogenase major subunit: GbCGDNIH2_1934; formate dehydrogenase iron-sulfur subunit: GbCGDNIH2_1933; formate dehydrogenase subunit delta: GbCGDNIH2_1936; formate dehydrogenase subunit gamma: GbCGDNIH2_1932.
  Formylmethanofuran <=> Formate. Formylmethanofuran + H2O <=> Formate + Methanofuran (R08060, EC 1.2.7.12). Catalysed by formylmethanofuran dehydrogenase subunit A: GbCGDNIH2_0779; formylmethanofuran dehydrogenase subunit B: GbCGDNIH2_0778; formylmethanofuran dehydrogenase subunit C: GbCGDNIH2_0781.
  Formaldehyde <=> 5,10-Methylenetetrahydromethanopterin. 5,6,7,8-Tetrahydromethanopterin + Formaldehyde <=> 5,10-Methylenetetrahydromethanopterin + H2O (R08058, EC 4.2.1.147). Catalysed by 5,6,7,8-tetrahydromethanopterin hydro-lyase: GbCGDNIH2_0524, GbCGDNIH2_0770.
  Methylamine <=> N-Methyl-L-glutamate. Methylamine + L-Glutamate <=> Ammonia + N-Methyl-L-glutamate (R01586, EC 2.1.1.21). Catalysed by methylamine---glutamate N-methyltransferase subunit A: GbCGDNIH2_2113; methylamine---glutamate N-methyltransferase subunit B: GbCGDNIH2_2112; methylamine---glutamate N-methyltransferase subunit C: GbCGDNIH2_2111.
  N-Methyl-L-glutamate <=> Formaldehyde. N-Methyl-L-glutamate + Acceptor + H2O <=> L-Glutamate + Formaldehyde + Reduced acceptor (R00609, EC 1.5.99.5). Catalysed by methylglutamate dehydrogenase subunit A: GbCGDNIH2_0177; methylglutamate dehydrogenase subunit B: GbCGDNIH2_0175; methylglutamate dehydrogenase subunit C: GbCGDNIH2_0174; methylglutamate dehydrogenase subunit D: GbCGDNIH2_0173.
  D-Gluconic acid <=> 6-Phospho-D-gluconate. ATP + D-Gluconic acid <=> ADP + 6-Phospho-D-gluconate (R01737, EC 2.7.1.12). Catalysed by gluconokinase: GbCGDNIH2_0859.
  L-Aspartate 4-semialdehyde <=> (2S,4S)-4-Hydroxy-2,3,4,5-tetrahydrodipicolinate. L-Aspartate 4-semialdehyde + Pyruvate <=> (2S,4S)-4-Hydroxy-2,3,4,5-tetrahydrodipicolinate + H2O (R10147, EC 4.3.3.7). Catalysed by 4-hydroxy-tetrahydrodipicolinate synthase: GbCGDNIH2_1195.
  5-Hydroxyisourate <=> 5-Hydroxy-2-oxo-4-ureido-2,5-dihydro-1H-imidazole-5-carboxylate. 5-Hydroxyisourate + H2O <=> 5-Hydroxy-2-oxo-4-ureido-2,5-dihydro-1H-imidazole-5-carboxylate (R06601, EC 3.5.2.17). Catalysed by 5-hydroxyisourate hydrolase: GbCGDNIH2_1243.
  (S)-Allantoin <=> Allantoate. (S)-Allantoin + H2O <=> Allantoate (R02425, EC 3.5.2.5). Catalysed by allantoinase: GbCGDNIH2_0418.
  Urea <=> HCO3- + Ammonia. Urea + 2 H2O <=> HCO3- + 2 Ammonia (R13420, EC 3.5.1.5). Catalysed by urease subunit alpha: GbCGDNIH2_2164; urease subunit beta: GbCGDNIH2_2163; urease subunit gamma: GbCGDNIH2_2162.
  Ammonia <=> L-Glutamine. ATP + L-Glutamate + Ammonia <=> ADP + Orthophosphate + L-Glutamine (R00253, EC 6.3.1.2). Catalysed by glutamine synthetase: GbCGDNIH2_0782, GbCGDNIH2_0957, GbCGDNIH2_2110.
  Acrylic acid <=> Acrylamide. Acrylic acid + Ammonia <=> Acrylamide + H2O (R05551, EC 3.5.1.4). Catalysed by amidase: GbCGDNIH2_1839.
  3'-Phosphoadenylyl sulfate <=> Adenylyl sulfate. 3'-Phosphoadenylyl sulfate + H2O <=> Adenylyl sulfate + Orthophosphate (R00508, EC 3.1.3.7). Catalysed by 3'(2'), 5'-bisphosphate nucleotidase: GbCGDNIH2_2201.
  O-Succinyl-L-homoserine + Hydrogen sulfide <=> L-Homocysteine + Succinate (R01288, EC 2.5.1.-). Catalysed by O-succinylhomoserine sulfhydrylase: GbCGDNIH2_0089.
  Hydrogen sulfide <=> Polysulfide. n Hydrogen sulfide + n Quinone <=> Polysulfide + n Hydroquinone (R10152, EC 1.8.5.4). Catalysed by sulfide:quinone oxidoreductase: GbCGDNIH2_0867.
  Thiosulfate <=> Sulfite. Thiosulfate + Cyanide ion <=> Sulfite + Thiocyanate (R01931, EC 2.8.1.1). Catalysed by thiosulfate/3-mercaptopyruvate sulfurtransferase: GbCGDNIH2_0971.
  D-Glucose 1-phosphate <=> UDP-glucose. UTP + D-Glucose 1-phosphate <=> Diphosphate + UDP-glucose (R00289, EC 2.7.7.9). Catalysed by UTP--glucose-1-phosphate uridylyltransferase: GbCGDNIH2_0589.
  UDP-glucose <=> UDP-glucuronate. UDP-glucose + H2O + 2 NAD+ <=> UDP-glucuronate + 2 NADH + 2 H+ (R00286, EC 1.1.1.22). Catalysed by UDPglucose 6-dehydrogenase: GbCGDNIH2_2221.
  O-Phospho-L-serine <=> L-Serine. O-Phospho-L-serine + H2O <=> L-Serine + Orthophosphate (R00582, EC 3.1.3.3). Catalysed by phosphoserine phosphatase: GbCGDNIH2_1483.
  Ethanol <=> Acetaldehyde. Ethanol + NADP+ <=> Acetaldehyde + NADPH + H+ (R00746, EC 1.1.1.2). Catalysed by alcohol dehydrogenase (NADP+): GbCGDNIH2_2346.
  D-Fructose 1-phosphate <=> Glycerone phosphate. D-Fructose 1-phosphate <=> Glycerone phosphate + D-Glyceraldehyde (R02568, EC 4.1.2.13). Catalysed by fructose-bisphosphate aldolase, class I: GbCGDNIH2_1090.
  D-Glucose 1-phosphate <=> alpha-D-Glucose. D-Glucose 1-phosphate + H2O <=> alpha-D-Glucose + Orthophosphate (R00947, EC 3.1.3.10). Catalysed by glucose-1-phosphatase: GbCGDNIH2_0113.
  alpha-D-Glucose <=> beta-D-Glucose (R01602, EC 5.1.3.3). Catalysed by aldose 1-epimerase: GbCGDNIH2_0796.
  beta-D-Glucose <=> beta-D-Glucose 6-phosphate. ATP + beta-D-Glucose <=> ADP + beta-D-Glucose 6-phosphate (R01600, EC 2.7.1.2). Catalysed by glucokinase: GbCGDNIH2_0980.
  beta-D-Glucose <=> beta-D-Glucose 6-phosphate. Polyphosphate + beta-D-Glucose <=> Polyphosphate + beta-D-Glucose 6-phosphate (R02187, EC 2.7.1.63). Catalysed by polyphosphate glucokinase: GbCGDNIH2_0537.
  alpha-D-Glucose <=> alpha-D-Glucose 6-phosphate. ATP + alpha-D-Glucose <=> ADP + alpha-D-Glucose 6-phosphate (R01786, EC 2.7.1.2). Catalysed by glucokinase: GbCGDNIH2_0980.
  alpha-D-Glucose <=> alpha-D-Glucose 6-phosphate. Polyphosphate + alpha-D-Glucose <=> Polyphosphate + alpha-D-Glucose 6-phosphate (R02189, EC 2.7.1.63). Catalysed by polyphosphate glucokinase: GbCGDNIH2_0537.
  Benzoyl phosphate <=> Benzoate. Benzoyl phosphate + H2O <=> Benzoate + Orthophosphate (R01421, EC 3.6.1.7). Catalysed by acylphosphatase: GbCGDNIH2_0585.
  Pyridoxine <=> Pyridoxal. Pyridoxine + NADP+ <=> Pyridoxal + NADPH + H+ (R01708, EC 1.1.1.65). Catalysed by pyridoxine 4-dehydrogenase: GbCGDNIH2_0254.
  Pyridoxamine <=> Pyridoxal. Pyridoxamine + H2O + Oxygen <=> Pyridoxal + Ammonia + Hydrogen peroxide (R01710, EC 1.4.3.5). Catalysed by pyridoxamine 5'-phosphate oxidase: GbCGDNIH2_0226.
  Pyridoxine <=> Pyridoxal. Pyridoxine + Oxygen <=> Pyridoxal + Hydrogen peroxide (R01711, EC 1.4.3.5). Catalysed by pyridoxamine 5'-phosphate oxidase: GbCGDNIH2_0226.
  L-Homoserine <=> O-Phospho-L-homoserine. ATP + L-Homoserine <=> ADP + O-Phospho-L-homoserine (R01771, EC 2.7.1.39). Catalysed by homoserine kinase type II: GbCGDNIH2_1876.
  O-Phospho-L-homoserine <=> L-Threonine. O-Phospho-L-homoserine + H2O <=> L-Threonine + Orthophosphate (R01466, EC 4.2.3.1). Catalysed by threonine synthase: GbCGDNIH2_2253.
  L-Homoserine <=> L-Aspartate 4-semialdehyde. L-Homoserine + NAD+ <=> L-Aspartate 4-semialdehyde + NADH + H+ (R01773, EC 1.1.1.3). Catalysed by homoserine dehydrogenase: GbCGDNIH2_1434.
  L-Homoserine <=> L-Aspartate 4-semialdehyde. L-Homoserine + NADP+ <=> L-Aspartate 4-semialdehyde + NADPH + H+ (R01775, EC 1.1.1.3). Catalysed by homoserine dehydrogenase: GbCGDNIH2_1434.
  L-Homoserine <=> O-Succinyl-L-homoserine. Succinyl-CoA + L-Homoserine <=> CoA + O-Succinyl-L-homoserine (R01777, EC 2.3.1.46). Catalysed by homoserine O-acetyltransferase/O-succinyltransferase: GbCGDNIH2_0142.
  Trimethylamine N-oxide <=> Dimethylamine. Trimethylamine N-oxide <=> Dimethylamine + Formaldehyde (R02512, EC 4.1.2.32). Catalysed by trimethylamine-oxide aldolase: GbCGDNIH2_1824.
  N-Succinyl-LL-2,6-diaminoheptanedioate <=> LL-2,6-Diaminoheptanedioate. N-Succinyl-LL-2,6-diaminoheptanedioate + H2O <=> Succinate + LL-2,6-Diaminoheptanedioate (R02734, EC 3.5.1.18). Catalysed by succinyl-diaminopimelate desuccinylase: GbCGDNIH2_0687.
  LL-2,6-Diaminoheptanedioate <=> meso-2,6-Diaminoheptanedioate (R02735, EC 5.1.1.7). Catalysed by diaminopimelate epimerase: GbCGDNIH2_1500.
  meso-2,6-Diaminoheptanedioate <=> L-Lysine. meso-2,6-Diaminoheptanedioate <=> L-Lysine + CO2 (R00451, EC 4.1.1.20). Catalysed by diaminopimelate decarboxylase: GbCGDNIH2_0129.
  L-Fuculose 1-phosphate <=> (S)-Lactaldehyde + Glycerone phosphate. L-Fuculose 1-phosphate <=> Glycerone phosphate + (S)-Lactaldehyde (R02262, EC 4.1.2.17). Catalysed by L-fuculose-phosphate aldolase: GbCGDNIH2_2157.
  D-Fructose <=> D-Fructose 1-phosphate. Protein N(pi)-phospho-L-histidine + D-Fructose <=> Protein histidine + D-Fructose 1-phosphate (R03232, EC 2.7.1.202). Catalysed by fructose PTS system EIIBC or EIIC component: GbCGDNIH2_0410.
  2-Carboxy-2,5-dihydro-5-oxofuran-2-acetate <=> 2-Oxo-2,3-dihydrofuran-5-acetate. 2-Carboxy-2,5-dihydro-5-oxofuran-2-acetate <=> 2-Oxo-2,3-dihydrofuran-5-acetate + CO2 (R03470, EC 4.1.1.44). Catalysed by 4-carboxymuconolactone decarboxylase: GbCGDNIH2_0956; 3-oxoadipate enol-lactonase / 4-carboxymuconolactone decarboxylase: GbCGDNIH2_0525.
  O-Phospho-L-serine <=> 3-Phosphonooxypyruvate. O-Phospho-L-serine + 2-Oxoglutarate <=> 3-Phosphonooxypyruvate + L-Glutamate (R04173, EC 2.6.1.52). Catalysed by phosphoserine aminotransferase: GbCGDNIH2_0840.
  2,3,4,5-Tetrahydrodipicolinate <=> (2S,4S)-4-Hydroxy-2,3,4,5-tetrahydrodipicolinate. 2,3,4,5-Tetrahydrodipicolinate + NAD+ + H2O <=> (2S,4S)-4-Hydroxy-2,3,4,5-tetrahydrodipicolinate + NADH + H+ (R04198, EC 1.17.1.8). Catalysed by 4-hydroxy-tetrahydrodipicolinate reductase: GbCGDNIH2_2408.
  2,3,4,5-Tetrahydrodipicolinate <=> (2S,4S)-4-Hydroxy-2,3,4,5-tetrahydrodipicolinate. 2,3,4,5-Tetrahydrodipicolinate + NADP+ + H2O <=> (2S,4S)-4-Hydroxy-2,3,4,5-tetrahydrodipicolinate + NADPH + H+ (R04199, EC 1.17.1.8). Catalysed by 4-hydroxy-tetrahydrodipicolinate reductase: GbCGDNIH2_2408.
  Protoanemonin <=> cis-Acetylacrylate. Protoanemonin + H2O <=> cis-Acetylacrylate (R05510, EC 3.1.1.45). Catalysed by carboxymethylenebutenolidase: GbCGDNIH2_1367.
  2,3,4,5-Tetrahydrodipicolinate <=> N-Succinyl-2-L-amino-6-oxoheptanedioate. Succinyl-CoA + 2,3,4,5-Tetrahydrodipicolinate + H2O <=> CoA + N-Succinyl-2-L-amino-6-oxoheptanedioate (R04365, EC 2.3.1.117). Catalysed by 2,3,4,5-tetrahydropyridine-2,6-dicarboxylate N-succinyltransferase: GbCGDNIH2_0686.
  N-Succinyl-LL-2,6-diaminoheptanedioate <=> N-Succinyl-2-L-amino-6-oxoheptanedioate. N-Succinyl-LL-2,6-diaminoheptanedioate + 2-Oxoglutarate <=> N-Succinyl-2-L-amino-6-oxoheptanedioate + L-Glutamate (R04475, EC 2.6.1.17). Catalysed by acetylornithine/N-succinyldiaminopimelate aminotransferase: GbCGDNIH2_2274; N-succinyldiaminopimelate aminotransferase: GbCGDNIH2_0960.
  cis-4-Carboxymethylenebut-2-en-4-olide <=> 2-Maleylacetate. cis-4-Carboxymethylenebut-2-en-4-olide + H2O <=> 2-Maleylacetate (R03893, EC 3.1.1.45). Catalysed by carboxymethylenebutenolidase: GbCGDNIH2_1367.
  2-Chloroethanol <=> Chloroacetaldehyde. 2-Chloroethanol + 2 Ferricytochrome cL <=> Chloroacetaldehyde + 2 Ferrocytochrome cL + 2 H+ (R09128, EC 1.1.2.7). Catalysed by methanol dehydrogenase (cytochrome c) subunit 1: GbCGDNIH2_0344; methanol dehydrogenase (cytochrome c) subunit 2: GbCGDNIH2_0347.
  cis-2-Chloro-4-carboxymethylenebut-2-en-1,4-olide <=> 2-Chloromaleylacetate. cis-2-Chloro-4-carboxymethylenebut-2-en-1,4-olide + H2O <=> 2-Chloromaleylacetate (R05511, EC 3.1.1.45). Catalysed by carboxymethylenebutenolidase: GbCGDNIH2_1367.
  trans-4-Carboxymethylenebut-2-en-4-olide <=> 2-Maleylacetate. trans-4-Carboxymethylenebut-2-en-4-olide + H2O <=> 2-Maleylacetate (R06838, EC 3.1.1.45). Catalysed by carboxymethylenebutenolidase: GbCGDNIH2_1367.
  Urea-1-carboxylate <=> CO2. Urea-1-carboxylate + H2O <=> 2 CO2 + 2 Ammonia (R00005, EC 3.5.1.54). Catalysed by allophanate hydrolase: GbCGDNIH2_1744.
  Trimethylamine N-oxide <=> Trimethylamine. Trimethylamine + NADPH + H+ + Oxygen <=> Trimethylamine N-oxide + NADP+ + H2O (R05623, EC 1.14.13.148). Catalysed by trimethylamine monooxygenase: GbCGDNIH2_1825.
  N-Cyclohexylformamide <=> Cyclohexyl isocyanide. N-Cyclohexylformamide <=> Cyclohexyl isocyanide + H2O (R05771, EC 4.2.1.103). Catalysed by cyclohexyl-isocyanide hydratase: GbCGDNIH2_1854.
  2,5-Dichloro-carboxymethylenebut-2-en-4-olide <=> 2,5-Dichloro-4-oxohex-2-enedioate. 2,5-Dichloro-carboxymethylenebut-2-en-4-olide + H2O <=> 2,5-Dichloro-4-oxohex-2-enedioate (R06835, EC 3.1.1.45). Catalysed by carboxymethylenebutenolidase: GbCGDNIH2_1367.
  2-Phenylacetamide <=> Phenylacetic acid. 2-Phenylacetamide + H2O <=> Phenylacetic acid + Ammonia (R02540, EC 3.5.1.4). Catalysed by amidase: GbCGDNIH2_1839.
  Benzamide <=> Benzoate. Benzamide + H2O <=> Benzoate + Ammonia (R05590, EC 3.5.1.4). Catalysed by amidase: GbCGDNIH2_1839.
  5-Fluoromuconolactone <=> 2-Maleylacetate. 5-Fluoromuconolactone + H2O <=> 2-Maleylacetate + Hydrofluoric acid (R08120, EC 3.1.1.45). Catalysed by carboxymethylenebutenolidase: GbCGDNIH2_1367.
  4-Fluoromuconolactone <=> 2-Maleylacetate. 4-Fluoromuconolactone + H2O <=> 2-Maleylacetate + Hydrofluoric acid (R08121, EC 3.1.1.45). Catalysed by carboxymethylenebutenolidase: GbCGDNIH2_1367.
  Ethanol <=> Acetaldehyde. Ethanol + 2 Ferricytochrome cL <=> Acetaldehyde + 2 Ferrocytochrome cL + 2 H+ (R09127, EC 1.1.2.7). Catalysed by methanol dehydrogenase (cytochrome c) subunit 1: GbCGDNIH2_0344; methanol dehydrogenase (cytochrome c) subunit 2: GbCGDNIH2_0347.
  2,3,5-Trichlorodienelactone <=> 2,3,5-Trichloromaleylacetate. 2,3,5-Trichlorodienelactone + H2O <=> 2,3,5-Trichloromaleylacetate (R09136, EC 3.1.1.45). Catalysed by carboxymethylenebutenolidase: GbCGDNIH2_1367.
  3-Chloro-2-methyldienelactone <=> 3-Chloro-2-methylmaleylacetate. 3-Chloro-2-methyldienelactone + H2O <=> 3-Chloro-2-methylmaleylacetate (R09220, EC 3.1.1.45). Catalysed by carboxymethylenebutenolidase: GbCGDNIH2_1367.
  2-Chloro-5-methyl-cis-dienelactone <=> 2-Chloro-5-methylmaleylacetate. 2-Chloro-5-methyl-cis-dienelactone + H2O <=> 2-Chloro-5-methylmaleylacetate (R09222, EC 3.1.1.45). Catalysed by carboxymethylenebutenolidase: GbCGDNIH2_1367.
  Methanesulfonic acid <=> Sulfite. Methanesulfonic acid + Reduced FMN + Oxygen <=> FMN + Sulfite + H2O + Formaldehyde (R10206, EC 1.14.14.34, 1.14.14.5). Catalysed by alkanesulfonate monooxygenase: GbCGDNIH2_0256.
  Guanidine <=> Carboxyguanidine. ATP + Guanidine + HCO3- <=> ADP + Orthophosphate + Carboxyguanidine (R13626, EC 6.3.4.26). Catalysed by urea/guanidine carboxylase: GbCGDNIH2_1745.
  Carboxyguanidine <=> Urea-1-carboxylate. Carboxyguanidine + H2O <=> Urea-1-carboxylate + Ammonia (R13628, EC 3.5.1.140). Catalysed by carboxyguanidine deiminase: GbCGDNIH2_1747; carboxyguanidine deiminase: GbCGDNIH2_1746.

## Other genes on the map
  GbCGDNIH2_0999: Ferredoxin, 2Fe-2s [K04755]
  GbCGDNIH2_1942: Ferredoxin, 2Fe-2s [K04755]
  GbCGDNIH2_0643: Alkanesulfonate monooxygenase [K17228; EC 1.14.14.35]

Name of this pathway: Microbial metabolism in diverse environments - Granulibacter bethesdensis CGDNIH2
KEGG pathway gbh01120

## Modules complete in this genome
  Formaldehyde assimilation, serine pathway (M00346)
  Pentose phosphate pathway (Pentose phosphate cycle) (M00004)
  Pentose phosphate pathway, oxidative phase, glucose-6P => ribulose-5P (M00006)
  Pentose phosphate pathway, non-oxidative phase, fructose-6P => ribose-5P (M00007)
  Entner-Doudoroff pathway, glucose-6P => glyceraldehyde-3P + pyruvate (M00008)
  Assimilatory sulfate reduction, sulfate => H2S (M00176)
  Assimilatory nitrate reduction, nitrate => ammonia (M00531)
  CAM (Crassulacean acid metabolism), dark (M00168)

## Related pathways
  Glycolysis / Gluconeogenesis; Citrate cycle (TCA cycle); Pentose phosphate pathway; Fructose and mannose metabolism; Ascorbate and aldarate metabolism; Purine metabolism; Glycine, serine and threonine metabolism; Lysine biosynthesis; Lysine degradation; Tyrosine metabolism; Phenylalanine metabolism; Chlorocyclohexane and chlorobenzene degradation; Benzoate degradation; Fluorobenzoate degradation; Phosphonate and phosphinate metabolism; Inositol phosphate metabolism; Pyruvate metabolism; Toluene degradation; Aminobenzoate degradation; Glyoxylate and dicarboxylate metabolism; Nitrotoluene degradation; Styrene degradation; Methane metabolism; Carbon fixation by Calvin cycle; Other carbon fixation pathways; Vitamin B6 metabolism; Nicotinate and nicotinamide metabolism; Atrazine degradation; Limonene degradation; Nitrogen metabolism; Sulfur metabolism; Caprolactam degradation
